# Metabolic pathways - Rhodovulum sp. HP10 (part 6 of 8)
KEGG pathway rhov01100
Organism: Rhodovulum sp. HP10 (Prokaryotes > Bacteria > Alphaproteobacteria > Rhodovulum)
Projected from a reference pathway through KEGG orthologs, so not all of it need apply to this organism.

## Further reactions
* L-Arogenate <=> L-Phenylalanine. L-Arogenate <=> L-Phenylalanine + H2O + CO2 (R00691, EC 4.2.1.51). Catalysed by prephenate dehydratase: ACK8CO_07075.
* UDP-D-xylose <=> UDP-L-arabinose. UDP-L-arabinose <=> UDP-D-xylose (R01473, EC 5.1.3.5). Catalysed by UDP-arabinose 4-epimerase: galE (ACK8CO_08880).
* UDP-glucose <=> UDP-6-sulfoquinovose. UDP-glucose + Sulfite <=> UDP-6-sulfoquinovose + H2O (R05775, EC 3.13.1.1). Catalysed by UDP-sulfoquinovose synthase: ACK8CO_00490.
* L-Ornithine <=> Putrescine. L-Ornithine <=> Putrescine + CO2 (R00670, EC 4.1.1.17). Catalysed by ornithine decarboxylase: ACK8CO_15940.
* D-Arginine <=> 5-Guanidino-2-oxopentanoate. D-Arginine + Acceptor + H2O <=> 5-Guanidino-2-oxopentanoate + Ammonia + Reduced acceptor (R11018, EC 1.4.99.6). Catalysed by D-arginine dehydrogenase: ACK8CO_04840.
* Hexadecanoic acid <=> Palmitoyl-CoA. ATP + Hexadecanoic acid + CoA <=> AMP + Palmitoyl-CoA + Diphosphate (R01280, EC 6.2.1.3). Catalysed by long-chain-fatty-acid---CoA ligase: ACK8CO_08130.
* Ubiquinone + NADH + H+ => Ubiquinol + NAD+. Ubiquinone + NADH + H+ + 4 H+ <=> Ubiquinol + NAD+ + 4 H+ (R11945, EC 7.1.1.2). Catalysed by NADH-quinone oxidoreductase subunit B: ACK8CO_03450; NADH-quinone oxidoreductase subunit F: nuoF (ACK8CO_03425); NADH-quinone oxidoreductase subunit G: nuoG (ACK8CO_03415); NADH-quinone oxidoreductase subunit H: nuoH (ACK8CO_03405); NADH-quinone oxidoreductase subunit I: nuoI (ACK8CO_03400); NADH-quinone oxidoreductase subunit J: ACK8CO_03390; NADH-quinone oxidoreductase subunit K: nuoK (ACK8CO_03385); NADH-quinone oxidoreductase subunit L: nuoL (ACK8CO_03380); NADH-quinone oxidoreductase subunit M: ACK8CO_03375; NADH-quinone oxidoreductase subunit N: nuoN (ACK8CO_03370).
* D-Ribose 5-phosphate <=> 5-Phospho-alpha-D-ribose 1-diphosphate. ATP + D-Ribose 5-phosphate <=> AMP + 5-Phospho-alpha-D-ribose 1-diphosphate (R01049, EC 2.7.6.1). Catalysed by ribose-phosphate pyrophosphokinase: ACK8CO_06755.
* Thiosulfate <=> Sulfate. Thiosulfate + 5 H2O + 8 Ferricytochrome c <=> 2 Sulfate + 8 Ferrocytochrome c + 10 H+ (R10151). Catalysed by L-cysteine S-thiosulfotransferase: soxA (ACK8CO_17420); L-cysteine S-thiosulfotransferase: soxX (ACK8CO_17405); S-sulfosulfanyl-L-cysteine sulfohydrolase: soxB (ACK8CO_17425); sulfane dehydrogenase subunit SoxC: soxC (ACK8CO_17430); sulfur-oxidizing protein SoxY: soxY (ACK8CO_17410); sulfur-oxidizing protein SoxZ: soxZ (ACK8CO_17415).
* Hydrogen sulfide <=> Sulfur. Hydrogen sulfide + 2 Ferricytochrome c <=> Sulfur + 2 Ferrocytochrome c + 2 H+ (R09499, EC 1.8.2.3). Catalysed by sulfide dehydrogenase [flavocytochrome c] flavoprotein chain: ACK8CO_17445.
* 2-Oxoadipate <=> Glutaryl-CoA. 2-Oxoadipate + CoA + NAD+ <=> Glutaryl-CoA + CO2 + NADH + H+ (R01933, EC 1.2.1.-). Catalysed by dihydrolipoyl dehydrogenase: lpdA; 2-oxoglutarate dehydrogenase E2 component (dihydrolipoamide succinyltransferase): odhB.
* Malonyl-[acyl-carrier protein] + Hexadecanoyl-[acp] <=> 3-Oxostearoyl-[acp]. Hexadecanoyl-[acp] + Malonyl-[acyl-carrier protein] <=> 3-Oxostearoyl-[acp] + Acyl-carrier protein + CO2 (R07762, EC 2.3.1.179, 2.3.1.41). Catalysed by 3-oxoacyl-[acyl-carrier-protein] synthase I: fabB; 3-oxoacyl-[acyl-carrier-protein] synthase II: fabF.
* 3-Oxostearoyl-[acp] <=> (3R)-3-Hydroxyoctadecanoyl-[acyl-carrier protein]. 3-Oxostearoyl-[acp] + NADPH + H+ <=> (3R)-3-Hydroxyoctadecanoyl-[acyl-carrier protein] + NADP+ (R07763, EC 1.1.1.100). Catalysed by 3-oxoacyl-[acyl-carrier protein] reductase: ACK8CO_03300, fabG, ACK8CO_11165.
* (3R)-3-Hydroxyoctadecanoyl-[acyl-carrier protein] <=> (2E)-Octadecenoyl-[acp]. (3R)-3-Hydroxyoctadecanoyl-[acyl-carrier protein] <=> (2E)-Octadecenoyl-[acp] + H2O (R07764, EC 2.3.1.-, 4.2.1.-). Catalysed by 3-hydroxyacyl-[acyl-carrier-protein] dehydratase: fabZ.
* (2E)-Octadecenoyl-[acp] <=> Octadecanoyl-[acyl-carrier protein]. (2E)-Octadecenoyl-[acp] + NADH + H+ <=> Octadecanoyl-[acyl-carrier protein] + NAD+ (R07765, EC 1.3.1.9). Catalysed by enoyl-[acyl-carrier protein] reductase I: ACK8CO_15155, fabI.
* Retinol <=> Retinal. Retinol + NAD+ <=> Retinal + NADH + H+ (R02124, EC 1.1.1.1). Catalysed by S-(hydroxymethyl)glutathione dehydrogenase / alcohol dehydrogenase: ACK8CO_12120; alcohol dehydrogenase, propanol-preferring: ACK8CO_02515, adhP (ACK8CO_14790).
* CoA <=> Acyl-carrier protein. CoA + Apo-[acyl-carrier protein] <=> Adenosine 3',5'-bisphosphate + Acyl-carrier protein (R01625, EC 2.7.8.7). Catalysed by holo-[acyl-carrier protein] synthase: acpS (ACK8CO_08400); enterobactin synthetase component D / holo-[acyl-carrier protein] synthase: ACK8CO_11505.
* Pantetheine 4'-phosphate <=> Dephospho-CoA. Dephospho-CoA + H2O <=> Pantetheine 4'-phosphate + AMP (R03036, EC 3.6.1.9). Catalysed by nucleoside triphosphate diphosphatase: mazG (ACK8CO_17170).
* Acetoacetyl-CoA <=> (S)-3-Hydroxybutanoyl-CoA. (S)-3-Hydroxybutanoyl-CoA + NADP+ <=> Acetoacetyl-CoA + NADPH + H+ (R01976, EC 1.1.1.157). Catalysed by 3-hydroxybutyryl-CoA dehydrogenase: ACK8CO_12200.
* (S)-3-Hydroxybutanoyl-CoA <=> (R)-3-Hydroxybutanoyl-CoA (R03276, EC 5.1.2.3). Catalysed by 3-hydroxyacyl-CoA dehydrogenase / enoyl-CoA hydratase / 3-hydroxybutyryl-CoA epimerase: ACK8CO_16100.
* (R)-3-Hydroxybutanoyl-CoA <=> Poly-beta-hydroxybutyrate. n (R)-3-Hydroxybutanoyl-CoA <=> Poly-beta-hydroxybutyrate + n CoA (R04254, EC 2.3.1.304). Catalysed by poly[(R)-3-hydroxyalkanoate] polymerase subunit PhaC: ACK8CO_08075, ACK8CO_14420.
* Poly-beta-hydroxybutyrate <=> (R)-3-((R)-3-Hydroxybutanoyloxy)butanoate. Poly-beta-hydroxybutyrate + H2O <=> Poly[(R)-3-hydroxybutanoate]x + (R)-3-((R)-3-Hydroxybutanoyloxy)butanoate (R05118, EC 3.1.1.75). Catalysed by poly(3-hydroxybutyrate) depolymerase: phaZ (ACK8CO_14415).
* 3-Oxopropanoate <=> beta-Alanine. L-Alanine + 3-Oxopropanoate <=> Pyruvate + beta-Alanine (R00907, EC 2.6.1.18). Catalysed by beta-alanine--pyruvate transaminase: ACK8CO_04375.
* Methylmalonate <=> (R)-Methylmalonyl-CoA. Methylmalonate + CoA + ATP <=> (R)-Methylmalonyl-CoA + AMP + Diphosphate (R03383, EC 6.2.1.-). Catalysed by malonyl-CoA/methylmalonyl-CoA synthetase: ACK8CO_14770.
* Glyoxylate + L-Aspartate <=> Oxaloacetate + Glycine. Glycine + Oxaloacetate <=> Glyoxylate + L-Aspartate (R00373, EC 2.6.1.35). Catalysed by glycine---oxaloacetate transaminase: bhcA (ACK8CO_13270).
* L-Glutamate <=> L-Glutamine. L-Glutamine + H2O <=> L-Glutamate + Ammonia (R00256, EC 3.5.1.2, 6.3.5.5). Catalysed by carbamoyl-phosphate synthase large subunit: carB; carbamoyl-phosphate synthase small subunit: carA; phosphoribosylformylglycinamidine synthase subunit PurQ / glutaminase: purQ.
* L-Glutamate <=> D-Glutamate (R00260, EC 5.1.1.3). Catalysed by glutamate racemase: murI (ACK8CO_02155).
* 2-Oxoglutarate <=> L-Glutamate. 2 L-Glutamate + NADP+ <=> L-Glutamine + 2-Oxoglutarate + NADPH + H+ (R00114, EC 1.4.1.13). Catalysed by glutamate synthase (NADPH) large chain: gltB; glutamate synthase (NADPH) small chain: ACK8CO_09065.
* L-Glutamate <=> (S)-1-Pyrroline-5-carboxylate. (S)-1-Pyrroline-5-carboxylate + NAD+ + 2 H2O <=> L-Glutamate + NADH + H+ (R00707, EC 1.2.1.88). Catalysed by RHH-type transcriptional regulator, proline utilization regulon repressor / proline dehydrogenase / delta 1-pyrroline-5-carboxylate dehydrogenase: putA.
* Glyoxylate <=> Glycolate. Glycolate + NADP+ <=> Glyoxylate + NADPH + H+ (R00465, EC 1.1.1.79). Catalysed by glyoxylate/hydroxypyruvate reductase: ACK8CO_05815.
* (4R)-4-Hydroxy-2-oxoglutarate <=> L-erythro-4-Hydroxyglutamate. L-erythro-4-Hydroxyglutamate + 2-Oxoglutarate <=> (4R)-4-Hydroxy-2-oxoglutarate + L-Glutamate (R05052, EC 2.6.1.1). Catalysed by aspartate aminotransferase: ACK8CO_11070, ACK8CO_18335.
* L-erythro-4-Hydroxyglutamate <=> L-1-Pyrroline-3-hydroxy-5-carboxylate. L-1-Pyrroline-3-hydroxy-5-carboxylate + NAD+ + 2 H2O <=> L-erythro-4-Hydroxyglutamate + NADH + H+ (R04444, EC 1.2.1.88). Catalysed by RHH-type transcriptional regulator, proline utilization regulon repressor / proline dehydrogenase / delta 1-pyrroline-5-carboxylate dehydrogenase: putA.
* L-erythro-4-Hydroxyglutamate <=> L-1-Pyrroline-3-hydroxy-5-carboxylate. L-1-Pyrroline-3-hydroxy-5-carboxylate + NADP+ + 2 H2O <=> L-erythro-4-Hydroxyglutamate + NADPH + H+ (R04445, EC 1.2.1.88). Catalysed by RHH-type transcriptional regulator, proline utilization regulon repressor / proline dehydrogenase / delta 1-pyrroline-5-carboxylate dehydrogenase: putA.
* L-erythro-4-Hydroxyglutamate <=> L-4-Hydroxyglutamate semialdehyde. L-erythro-4-Hydroxyglutamate + NADH + H+ <=> L-4-Hydroxyglutamate semialdehyde + NAD+ + H2O (R05051, EC 1.2.1.88). Catalysed by RHH-type transcriptional regulator, proline utilization regulon repressor / proline dehydrogenase / delta 1-pyrroline-5-carboxylate dehydrogenase: putA.
* (4R)-4-Hydroxy-2-oxoglutarate <=> L-erythro-4-Hydroxyglutamate. D-Aspartate + (4R)-4-Hydroxy-2-oxoglutarate <=> Oxaloacetate + L-erythro-4-Hydroxyglutamate (R05053, EC 2.6.1.21). Catalysed by D-alanine transaminase: ACK8CO_16735.
* Glyoxylate <=> Glycolate. Glycolate + Acceptor <=> Glyoxylate + Reduced acceptor (R00476, EC 1.1.99.14). Catalysed by glycolate dehydrogenase FAD-linked subunit: ACK8CO_14620; glycolate dehydrogenase FAD-binding subunit: ACK8CO_14625; glycolate dehydrogenase iron-sulfur subunit: glcF.
* Pyridoxine <=> Pyridoxine phosphate. ATP + Pyridoxine <=> ADP + Pyridoxine phosphate (R01909, EC 2.7.1.35). Catalysed by pyridoxine kinase: pdxY (ACK8CO_02895), ACK8CO_13405.
* Glycine <=> L-Threonine. L-Threonine <=> Glycine + Acetaldehyde (R00751, EC 4.1.2.48). Catalysed by threonine aldolase: ACK8CO_06765.
* Acetate <=> Acetyl adenylate. ATP + Acetate <=> Diphosphate + Acetyl adenylate (R00316, EC 6.2.1.1). Catalysed by acetyl-CoA synthetase: acs, ACK8CO_10905.
* Acetyl adenylate <=> Acetyl-CoA. Acetyl adenylate + CoA <=> AMP + Acetyl-CoA (R00236, EC 6.2.1.1). Catalysed by acetyl-CoA synthetase: acs, ACK8CO_10905.
* Acetaldehyde <=> Acetate. Acetaldehyde + NAD+ + H2O <=> Acetate + NADH + H+ (R00710, EC 1.2.1.3). Catalysed by aldehyde dehydrogenase (NAD+): ACK8CO_14675, ACK8CO_14730.
* Acetaldehyde <=> Acetate. Acetaldehyde + NADP+ + H2O <=> Acetate + NADPH + H+ (R00711, EC 1.2.1.-). Catalysed by aldehyde dehydrogenase: adh (ACK8CO_14785).
* alpha-D-Ribose 1-methylphosphonate 5-triphosphate <=> alpha-D-Ribose 1-methylphosphonate 5-phosphate. alpha-D-Ribose 1-methylphosphonate 5-triphosphate + H2O <=> alpha-D-Ribose 1-methylphosphonate 5-phosphate + Diphosphate (R10186, EC 3.6.1.63). Catalysed by alpha-D-ribose 1-methylphosphonate 5-triphosphate diphosphatase: ACK8CO_17460, ACK8CO_17475.
* alpha-D-Ribose 1,2-cyclic phosphate 5-phosphate <=> D-Ribose 1,5-bisphosphate. alpha-D-Ribose 1,2-cyclic phosphate 5-phosphate + H2O <=> D-Ribose 1,5-bisphosphate (R10205, EC 3.1.4.55). Catalysed by phosphoribosyl 1,2-cyclic phosphate phosphodiesterase: ACK8CO_16385.
* Pyruvate <=> (R)-Lactate. (R)-Lactate + 2 Ferricytochrome c <=> Pyruvate + 2 Ferrocytochrome c + 2 H+ (R00197, EC 1.1.2.4). Catalysed by D-lactate dehydrogenase (cytochrome): ACK8CO_03870.
* Acetyl phosphate <=> Acetate. Acetyl phosphate + H2O <=> Acetate + Orthophosphate (R00317, EC 3.6.1.7). Catalysed by acylphosphatase: ACK8CO_04445.
* Pyruvate <=> Acetyl-CoA. Pyruvate + CoA + NAD+ <=> Acetyl-CoA + CO2 + NADH + H+ (R00209, EC 1.2.1.104). Catalysed by pyruvate dehydrogenase E1 component subunit alpha: pdhA (ACK8CO_17080); pyruvate dehydrogenase E1 component subunit beta: ACK8CO_17075; dihydrolipoyl dehydrogenase: lpdA; pyruvate dehydrogenase E2 component (dihydrolipoyllysine-residue acetyltransferase): ACK8CO_11180, ACK8CO_17070.
* Pyruvate <=> (S)-Lactate. (S)-Lactate + NAD+ <=> Pyruvate + NADH + H+ (R00703, EC 1.1.1.27). Catalysed by L-lactate dehydrogenase: ACK8CO_03335, ACK8CO_15935.
* Pyruvate <=> L-Cysteine. L-Cysteine + H2O <=> Hydrogen sulfide + Pyruvate + Ammonia (R00782, EC 4.4.1.13). Catalysed by cysteine-S-conjugate beta-lyase: ACK8CO_08530.
* L-Cystine <=> Thiocysteine. L-Cystine + H2O <=> Pyruvate + Ammonia + Thiocysteine (R02408, EC 4.4.1.13). Catalysed by cysteine-S-conjugate beta-lyase: ACK8CO_08530.
* L-Cysteate <=> 3-Sulfopyruvate. L-Cysteate + 2-Oxoglutarate <=> 3-Sulfopyruvate + L-Glutamate (R02433, EC 2.6.1.1). Catalysed by aspartate aminotransferase: ACK8CO_11070, ACK8CO_18335.
* Pyruvate <=> D-Alanine. D-Alanine + 2-Oxoglutarate <=> Pyruvate + D-Glutamate (R01148, EC 2.6.1.21). Catalysed by D-alanine transaminase: ACK8CO_16735.
* D-Alanine <=> D-Alanyl-D-alanine. ATP + 2 D-Alanine <=> ADP + Orthophosphate + D-Alanyl-D-alanine (R01150, EC 6.3.2.4). Catalysed by D-alanine-D-alanine ligase: ACK8CO_03910.
* Pyruvate <=> D-Alanine. D-Amino acid + Pyruvate <=> 2-Oxo acid + D-Alanine (R01344, EC 2.6.1.21). Catalysed by D-alanine transaminase: ACK8CO_16735.
* Pyruvate <=> Mercaptopyruvate. Mercaptopyruvate + Thioredoxin <=> Hydrogen sulfide + Pyruvate + Thioredoxin disulfide (R03105, EC 2.8.1.2). Catalysed by thiosulfate/3-mercaptopyruvate sulfurtransferase: ACK8CO_02480, sseA (ACK8CO_08630).
* 3-Sulfinylpyruvate <=> 3-Sulfino-L-alanine. 3-Sulfino-L-alanine + 2-Oxoglutarate <=> 3-Sulfinylpyruvate + L-Glutamate (R02619, EC 2.6.1.1). Catalysed by aspartate aminotransferase: ACK8CO_11070, ACK8CO_18335.
* L-Cysteine + [Enzyme]-cysteine <=> [Enzyme]-S-sulfanylcysteine. [Enzyme]-cysteine + L-Cysteine <=> [Enzyme]-S-sulfanylcysteine + L-Alanine (R07460, EC 2.8.1.7). Catalysed by cysteine desulfurase: ACK8CO_01955.
* Mercaptopyruvate <=> L-Cysteine. L-Cysteine + 2-Oxoglutarate <=> Mercaptopyruvate + Glutamate (R00896, EC 2.6.1.1). Catalysed by aspartate aminotransferase: ACK8CO_11070, ACK8CO_18335.
* Phosphoenolpyruvate <=> Pyruvate. Nucleoside triphosphate + Pyruvate <=> NDP + Phosphoenolpyruvate (R02320, EC 2.7.1.40). Catalysed by pyruvate kinase: pyk.
* Oxaloacetate <=> Pyruvate. Oxaloacetate + 2 Sodium cation <=> Pyruvate + CO2 + 2 Sodium cation (R12212, EC 7.2.4.2). Catalysed by carboxybiotin decarboxylase: ACK8CO_02320.
* Glycine + Glyoxylate <=> D-erythro-3-Hydroxyaspartate. D-erythro-3-Hydroxyaspartate <=> Glycine + Glyoxylate (R09718, EC 4.1.3.41). Catalysed by 3-hydroxy-D-aspartate aldolase: bhcC (ACK8CO_13280).
* D-erythro-3-Hydroxyaspartate <=> Iminoaspartate. D-erythro-3-Hydroxyaspartate <=> Iminoaspartate + H2O (R13464, EC 4.2.1.184). Catalysed by (3S)-3-hydroxy-D-aspartate dehydratase: bhcB (ACK8CO_13275).
* Glyoxylate <=> Glycolate. Glycolate + NAD+ <=> Glyoxylate + NADH + H+ (R00717, EC 1.1.1.26). Catalysed by glyoxylate reductase: ACK8CO_04875.
* 2-Oxoglutarate <=> Succinyl-CoA. 2-Oxoglutarate + CoA + NAD+ <=> Succinyl-CoA + CO2 + NADH + H+ (R08549, EC 1.2.1.105). Catalysed by 2-oxoglutarate dehydrogenase E1 component: ACK8CO_14005; dihydrolipoyl dehydrogenase: lpdA; 2-oxoglutarate dehydrogenase E2 component (dihydrolipoamide succinyltransferase): odhB.
* D-Glutamate <=> D-Glutamine. D-Glutamine + H2O <=> D-Glutamate + Ammonia (R01579, EC 3.5.1.2). Catalysed by phosphoribosylformylglycinamidine synthase subunit PurQ / glutaminase: purQ.
* (3S)-Citramalyl-CoA <=> (S)-2-Methylmalate. Succinyl-CoA + (S)-2-Methylmalate <=> Succinate + (3S)-Citramalyl-CoA (R03154, EC 2.8.3.22). Catalysed by itaconate CoA-transferase: ACK8CO_01700.
* Long-chain acyl-[acyl-carrier protein] <=> 5'-Methylthioadenosine. Acyl-[acyl-carrier protein] + S-Adenosyl-L-methionine <=> Acyl-carrier protein + 5'-Methylthioadenosine + N-Acyl-L-homoserine lactone (R08940, EC 2.3.1.184). Catalysed by acyl homoserine lactone synthase: ACK8CO_05045.
* 5'-Methylthioadenosine <=> 5'-S-Methyl-5'-thioinosine. 5'-Methylthioadenosine + H2O <=> 5'-S-Methyl-5'-thioinosine + Ammonia (R09660, EC 3.5.4.31). Catalysed by 5-methylthioadenosine/S-adenosylhomocysteine deaminase: ACK8CO_04530.
* Succinate semialdehyde <=> 2,4-Dihydroxyhept-2-enedioate. Succinate semialdehyde + Pyruvate <=> 2,4-Dihydroxyhept-2-enedioate (R01647, EC 4.1.2.52). Catalysed by 4-hydroxy-2-oxoheptanedioate aldolase: ACK8CO_03080.
* 2-Hydroxy-6-oxoocta-2,4,7-trienoate <=> 3-Vinylcatechol. 3-Vinylcatechol + Oxygen <=> 2-Hydroxy-6-oxoocta-2,4,7-trienoate (R05404, EC 1.13.11.2). Catalysed by catechol 2,3-dioxygenase: ACK8CO_04975.
* 2-Methylpropanoyl-CoA <=> 2-Methylprop-2-enoyl-CoA. 2-Methylpropanoyl-CoA + Acceptor <=> 2-Methylprop-2-enoyl-CoA + Reduced acceptor (R02661, EC 1.3.8.1, 1.3.8.7). Catalysed by butyryl-CoA dehydrogenase: ACK8CO_10890; acyl-CoA dehydrogenase: ACK8CO_01705, ACK8CO_10550.
* 2-Methylprop-2-enoyl-CoA <=> (S)-3-Hydroxyisobutyryl-CoA. 2-Methylprop-2-enoyl-CoA + H2O <=> (S)-3-Hydroxyisobutyryl-CoA (R04224, EC 4.2.1.17). Catalysed by 3-hydroxyacyl-CoA dehydrogenase / enoyl-CoA hydratase / 3-hydroxybutyryl-CoA epimerase: ACK8CO_16100.
* (S)-3-Hydroxyisobutyrate <=> (S)-Methylmalonate semialdehyde. (S)-3-Hydroxyisobutyrate + NAD+ <=> (S)-Methylmalonate semialdehyde + NADH + H+ (R05066, EC 1.1.1.31). Catalysed by 3-hydroxyisobutyrate dehydrogenase: mmsB (ACK8CO_18640).
* (S)-Methylmalonate semialdehyde <=> Propanoyl-CoA. (S)-Methylmalonate semialdehyde + CoA + NAD+ <=> Propanoyl-CoA + CO2 + NADH + H+ (R00935, EC 1.2.1.27). Catalysed by malonate-semialdehyde dehydrogenase (acetylating) / methylmalonate-semialdehyde dehydrogenase: ACK8CO_02215.
* (S)-Methylmalonate semialdehyde <=> Methylmalonate. (S)-Methylmalonate semialdehyde + NAD+ + H2O <=> Methylmalonate + NADH + H+ (R03869, EC 1.2.1.3). Catalysed by aldehyde dehydrogenase (NAD+): ACK8CO_14675, ACK8CO_14730.
* (S)-Methylmalonate semialdehyde <=> L-3-Aminoisobutanoate. L-Alanine + (S)-Methylmalonate semialdehyde <=> Pyruvate + L-3-Aminoisobutanoate (R04187, EC 2.6.1.18). Catalysed by beta-alanine--pyruvate transaminase: ACK8CO_04375.
* D-Phenylalanine <=> Phenylpyruvate. D-Phenylalanine + 2-Oxoglutarate <=> Phenylpyruvate + D-Glutamate (R01582, EC 2.6.1.21). Catalysed by D-alanine transaminase: ACK8CO_16735.
* 2-Phenylacetamide <=> Phenylacetic acid. 2-Phenylacetamide + H2O <=> Phenylacetic acid + Ammonia (R02540, EC 3.5.1.4). Catalysed by amidase: ACK8CO_01660, ACK8CO_13780.
* 3-Fumarylpyruvate <=> Fumarate + Pyruvate. 3-Fumarylpyruvate + H2O <=> Fumarate + Pyruvate (R01085, EC 3.7.1.20). Catalysed by fumarylpyruvate hydrolase: ACK8CO_06965.
* L-Phenylalanine <=> 2-Phenylacetamide. L-Phenylalanine + Oxygen <=> 2-Phenylacetamide + CO2 (R00698, EC 1.11.1.21). Catalysed by catalase-peroxidase: katG (ACK8CO_01420).
* L-Tyrosine + 3,4-Dihydroxy-L-phenylalanine <=> Dopaquinone. 3,4-Dihydroxy-L-phenylalanine + L-Tyrosine + Oxygen <=> Dopaquinone + 3,4-Dihydroxy-L-phenylalanine + H2O (R02078, EC 1.14.18.1). Catalysed by tyrosinase: ACK8CO_17625.
* Mandelonitrile <=> Prunasin. Prunasin + H2O <=> Mandelonitrile + D-Glucose (R02558, EC 3.2.1.21). Catalysed by beta-glucosidase: ACK8CO_17790; beta-glucosidase: ACK8CO_00650.
* Prunasin <=> Amygdalin. Prunasin + D-Glucose <=> Amygdalin + H2O (R02985, EC 3.2.1.21). Catalysed by beta-glucosidase: ACK8CO_17790; beta-glucosidase: ACK8CO_00650.
* Quercetin <=> Isoquercitrin. Isoquercitrin + H2O <=> Quercetin + beta-D-Glucose (R13065, EC 3.2.1.21). Catalysed by beta-glucosidase: ACK8CO_17790; beta-glucosidase: ACK8CO_00650.
* 4-Coumaryl alcohol <=> p-Hydroxyphenyl lignin (R04007, EC 1.11.1.21). Catalysed by catalase-peroxidase: katG.
* Coniferyl alcohol <=> Guaiacyl lignin (R02596, EC 1.11.1.21). Catalysed by catalase-peroxidase: katG.
* Sinapyl alcohol <=> Syringyl lignin (R03919, EC 1.11.1.21). Catalysed by catalase-peroxidase: katG.
* Itaconate <=> Itaconyl-CoA. ATP + Itaconate + CoA <=> ADP + Orthophosphate + Itaconyl-CoA (R02404, EC 6.2.1.5). Catalysed by succinyl-CoA synthetase alpha subunit: sucD; succinyl-CoA synthetase beta subunit: sucC.
* Itaconate <=> Itaconyl-CoA. Succinyl-CoA + Itaconate <=> Succinate + Itaconyl-CoA (R02407, EC 2.8.3.-). Catalysed by itaconate CoA-transferase: ACK8CO_01700.
* 2-Deoxy-5-keto-D-gluconic acid 6-phosphate <=> 2-Deoxy-5-keto-D-gluconic acid. 2-Deoxy-5-keto-D-gluconic acid + ATP <=> 2-Deoxy-5-keto-D-gluconic acid 6-phosphate + ADP (R05661, EC 2.7.1.92). Catalysed by 5-dehydro-2-deoxygluconokinase: ACK8CO_10350.
* GTP <=> GMP. GTP + H2O <=> GMP + Diphosphate (R00426, EC 3.6.1.9). Catalysed by nucleoside triphosphate diphosphatase: mazG.
* GTP <=> Guanosine 3'-diphosphate 5'-triphosphate. ATP + GTP <=> AMP + Guanosine 3'-diphosphate 5'-triphosphate (R00429, EC 2.7.6.5). Catalysed by GTP diphosphokinase / guanosine-3',5'-bis(diphosphate) 3'-diphosphatase: ACK8CO_08435.
* Guanosine 3'-diphosphate 5'-triphosphate <=> Guanosine 3',5'-bis(diphosphate). Guanosine 3'-diphosphate 5'-triphosphate + H2O <=> Guanosine 3',5'-bis(diphosphate) + Orthophosphate (R03409, EC 3.6.1.11, 3.6.1.40). Catalysed by exopolyphosphatase / guanosine-5'-triphosphate,3'-diphosphate pyrophosphatase: ACK8CO_00810, ACK8CO_02410.
* Guanosine 3',5'-bis(diphosphate) <=> GDP. Guanosine 3',5'-bis(diphosphate) + H2O <=> GDP + Diphosphate (R00336, EC 3.1.7.2). Catalysed by GTP diphosphokinase / guanosine-3',5'-bis(diphosphate) 3'-diphosphatase: ACK8CO_08435.
* GDP <=> GTP. GTP + Pyruvate <=> GDP + Phosphoenolpyruvate (R00430, EC 2.7.1.40). Catalysed by pyruvate kinase: pyk.
* Guanine <=> GMP. GMP + Diphosphate <=> Guanine + 5-Phospho-alpha-D-ribose 1-diphosphate (R01229, EC 2.4.2.22, 2.4.2.8). Catalysed by hypoxanthine phosphoribosyltransferase: hpt (ACK8CO_18815); xanthine phosphoribosyltransferase: gpt (ACK8CO_17330).
* Xanthine <=> Xanthosine 5'-phosphate. Xanthosine 5'-phosphate + Diphosphate <=> Xanthine + 5-Phospho-alpha-D-ribose 1-diphosphate (R02142, EC 2.4.2.22, 2.4.2.8). Catalysed by hypoxanthine phosphoribosyltransferase: hpt; xanthine phosphoribosyltransferase: gpt.
* Xanthosine 5'-phosphate <=> Xanthosine. Xanthosine 5'-phosphate + H2O <=> Xanthosine + Orthophosphate (R02719, EC 3.1.3.5). Catalysed by 5'/3'-nucleotidase: surE; 5'-nucleotidase / UDP-sugar diphosphatase: ACK8CO_17920.
* Xanthosine <=> Xanthine. Xanthosine + Orthophosphate <=> Xanthine + alpha-D-Ribose 1-phosphate (R02297, EC 2.4.2.1). Catalysed by purine-nucleoside phosphorylase: deoD.
* dGTP <=> dGMP. dGTP + H2O <=> dGMP + Diphosphate (R01855, EC 3.6.1.-). Catalysed by XTP/dITP diphosphohydrolase: rdgB (ACK8CO_09355).
* dGTP <=> Deoxyguanosine. dGTP + H2O <=> Deoxyguanosine + Triphosphate (R01856, EC 3.1.5.1). Catalysed by dGTPase: dgt (ACK8CO_04485), ACK8CO_18250.
* Deoxyguanosine <=> dGMP. dGMP + H2O <=> Deoxyguanosine + Orthophosphate (R01968, EC 3.1.3.5, 3.1.3.89). Catalysed by 5'/3'-nucleotidase: surE; 5'-nucleotidase: ACK8CO_09530; 5'-nucleotidase / UDP-sugar diphosphatase: ACK8CO_17920.
* Deoxyguanosine <=> Guanine. Deoxyguanosine + Orthophosphate <=> Guanine + 2-Deoxy-D-ribose 1-phosphate (R01969, EC 2.4.2.1). Catalysed by purine-nucleoside phosphorylase: deoD.
* Tetrahydrofolate <=> 10-Formyltetrahydrofolate. 10-Formyltetrahydrofolate + H2O <=> Formate + Tetrahydrofolate (R00944, EC 3.5.1.10). Catalysed by formyltetrahydrofolate deformylase: purU (ACK8CO_04635).
* Folinic acid <=> 5,10-Methenyltetrahydrofolate. ATP + Folinic acid + H+ <=> ADP + Orthophosphate + 5,10-Methenyltetrahydrofolate (R02301, EC 6.3.3.2). Catalysed by 5-formyltetrahydrofolate cyclo-ligase: ACK8CO_14385.
* Tetrahydrofolate <=> 10-Formyltetrahydrofolate. L-Methionyl-tRNA + 10-Formyltetrahydrofolate <=> Tetrahydrofolate + N-Formylmethionyl-tRNA (R03940, EC 2.1.2.9). Catalysed by methionyl-tRNA formyltransferase: fmt (ACK8CO_08550).
* Tetrahydrofolate <=> 5,10-Methenyltetrahydrofolate. 5'-Phosphoribosylglycinamide + 5,10-Methenyltetrahydrofolate + H2O <=> 5'-Phosphoribosyl-N-formylglycinamide + Tetrahydrofolate (R04326, EC 2.1.2.2). Catalysed by phosphoribosylglycinamide formyltransferase 1: purN.
* L-Methionine <=> Methanethiol. O-Acetyl-L-homoserine + Methanethiol <=> L-Methionine + Acetate (R00651, EC 2.5.1.49). Catalysed by O-acetylhomoserine (thiol)-lyase: ACK8CO_06735.
* Thiosulfate <=> Sulfite. Thiosulfate + Cyanide ion <=> Sulfite + Thiocyanate (R01931, EC 2.8.1.1). Catalysed by thiosulfate/3-mercaptopyruvate sulfurtransferase: ACK8CO_02480, sseA.
* AMP <=> Adenine. AMP + H2O <=> Adenine + D-Ribose 5-phosphate (R00182, EC 3.2.2.4). Catalysed by AMP nucleosidase: ACK8CO_08985.
* Adenosine <=> Adenine. Adenosine + Orthophosphate <=> Adenine + alpha-D-Ribose 1-phosphate (R01561, EC 2.4.2.1). Catalysed by purine-nucleoside phosphorylase: deoD; purine-nucleoside/S-methyl-5'-thioadenosine phosphorylase / adenosine deaminase: pgeF.
* AMP <=> Adenine. AMP + Diphosphate <=> Adenine + 5-Phospho-alpha-D-ribose 1-diphosphate (R00190, EC 2.4.2.7). Catalysed by adenine phosphoribosyltransferase: ACK8CO_01145.
* ATP <=> AMP. ATP + H2O <=> AMP + Diphosphate (R00087, EC 3.6.1.9). Catalysed by nucleoside triphosphate diphosphatase: mazG.
* dATP <=> dADP. dATP + Pyruvate <=> dADP + Phosphoenolpyruvate (R01138, EC 2.7.1.40). Catalysed by pyruvate kinase: pyk.
* dADP <=> dAMP. ATP + dAMP <=> ADP + dADP (R01547, EC 2.7.4.3). Catalysed by adenylate kinase: ACK8CO_12415.
* dAMP <=> Deoxyadenosine. dAMP + H2O <=> Deoxyadenosine + Orthophosphate (R02088, EC 3.1.3.5, 3.1.3.89). Catalysed by 5'/3'-nucleotidase: surE; 5'-nucleotidase: ACK8CO_09530; 5'-nucleotidase / UDP-sugar diphosphatase: ACK8CO_17920.
* Deoxyadenosine <=> Deoxyinosine. Deoxyadenosine + H2O <=> Deoxyinosine + Ammonia (R02556, EC 3.5.4.4). Catalysed by adenosine deaminase: ACK8CO_16070.
* Deoxyadenosine <=> Adenine. Deoxyadenosine + Orthophosphate <=> Adenine + 2-Deoxy-D-ribose 1-phosphate (R02557, EC 2.4.2.1). Catalysed by purine-nucleoside phosphorylase: deoD.
* L-Methionine <=> L-Methionine S-oxide. L-Methionine + Thioredoxin disulfide + H2O <=> L-Methionine S-oxide + Thioredoxin (R02025, EC 1.8.4.14). Catalysed by L-methionine (R)-S-oxide reductase: ACK8CO_06520.
* Cob(I)yrinate a,c diamide <=> Adenosyl cobyrinate a,c diamide. Cob(I)yrinate a,c diamide + ATP <=> Adenosyl cobyrinate a,c diamide + Triphosphate (R05220, EC 2.5.1.17). Catalysed by cob(I)alamin adenosyltransferase: cobO.
* Phytyl diphosphate <=> Geranylgeranyl diphosphate. Geranylgeranyl diphosphate + 3 H+ + 3 NADPH <=> Phytyl diphosphate + 3 NADP+ (R02063, EC 1.3.1.83). Catalysed by geranylgeranyl diphosphate/geranylgeranyl-bacteriochlorophyllide a reductase: ACK8CO_07310.
* 1-(5'-Phosphoribosyl)-5-amino-4-imidazolecarboxamide <=> 5-Amino-4-imidazolecarboxyamide. 1-(5'-Phosphoribosyl)-5-amino-4-imidazolecarboxamide + Diphosphate <=> 5-Amino-4-imidazolecarboxyamide + 5-Phospho-alpha-D-ribose 1-diphosphate (R04378, EC 2.4.2.7). Catalysed by adenine phosphoribosyltransferase: ACK8CO_01145.
* Hypoxanthine <=> Adenine. Adenine + H2O <=> Hypoxanthine + Ammonia (R01244, EC 3.5.4.2). Catalysed by adenine deaminase: ade (ACK8CO_01455).
* Hypoxanthine <=> Deoxyinosine. Deoxyinosine + Orthophosphate <=> Hypoxanthine + 2-Deoxy-D-ribose 1-phosphate (R02748, EC 2.4.2.1). Catalysed by purine-nucleoside phosphorylase: deoD.
* IMP <=> Hypoxanthine. IMP + Diphosphate <=> Hypoxanthine + 5-Phospho-alpha-D-ribose 1-diphosphate (R01132, EC 2.4.2.8). Catalysed by hypoxanthine phosphoribosyltransferase: hpt.
* all-trans-Neurosporene <=> Chloroxanthin. all-trans-Neurosporene + H2O <=> Chloroxanthin (R07532, EC 4.2.1.131). Catalysed by carotenoid 1,2-hydratase: crtC.
* Chloroxanthin <=> 3,4-Dihydrospheroidene. Chloroxanthin + S-Adenosyl-L-methionine <=> 3,4-Dihydrospheroidene + S-Adenosyl-L-homocysteine (R07533, EC 2.1.1.210). Catalysed by demethylspheroidene O-methyltransferase: ACK8CO_10165.
* Chloroxanthin <=> Demethylspheroidene (R07534, EC 1.3.99.27). Catalysed by 1-hydroxycarotenoid 3,4-desaturase: crtD.
* Demethylspheroidene <=> Spheroidene. Demethylspheroidene + S-Adenosyl-L-methionine <=> Spheroidene + S-Adenosyl-L-homocysteine (R07535, EC 2.1.1.210). Catalysed by demethylspheroidene O-methyltransferase: ACK8CO_10165.
* Spheroidene <=> Hydroxyspheroidene. Spheroidene + H2O <=> Hydroxyspheroidene (R07536, EC 4.2.1.131). Catalysed by carotenoid 1,2-hydratase: crtC.
* Hydroxyspheroidene <=> Hydroxyspheroidenone. Hydroxyspheroidene + 2 Oxygen + 4 Reduced ferredoxin + 4 H+ <=> Hydroxyspheroidenone + 3 H2O + 4 Oxidized ferredoxin (R07538, EC 1.14.15.9). Catalysed by spheroidene monooxygenase: ACK8CO_07200.
* Spheroidene <=> Spheroidenone. Spheroidene + 2 Oxygen + 4 Reduced ferredoxin + 4 H+ <=> Spheroidenone + 3 H2O + 4 Oxidized ferredoxin (R07537, EC 1.14.15.9). Catalysed by spheroidene monooxygenase: ACK8CO_07200.
* Spheroidenone <=> Hydroxyspheroidenone. Spheroidenone + H2O <=> Hydroxyspheroidenone (R07539, EC 4.2.1.131). Catalysed by carotenoid 1,2-hydratase: crtC.
* Dimethylallyl diphosphate <=> tRNA containing 6-isopentenyladenosine. Dimethylallyl diphosphate + tRNA adenine <=> Diphosphate + tRNA containing 6-isopentenyladenosine (R01122, EC 2.5.1.75). Catalysed by tRNA dimethylallyltransferase: miaA (ACK8CO_19040).
* 3-Methyl-2-oxobutanoic acid <=> [Dihydrolipoyllysine-residue (2-methylpropanoyl)transferase] S-(2-methylpropanoyl)dihydrolipoyllysine. 3-Methyl-2-oxobutanoic acid + Enzyme N6-(lipoyl)lysine <=> [Dihydrolipoyllysine-residue (2-methylpropanoyl)transferase] S-(2-methylpropanoyl)dihydrolipoyllysine + CO2 (R01701, EC 1.2.4.4). Catalysed by 2-oxoisovalerate dehydrogenase E1 component: ACK8CO_11175.
* 2-Oxobutanoate <=> 2-(alpha-Hydroxypropyl)thiamine diphosphate. 2-Oxobutanoate + Thiamin diphosphate <=> 2-(alpha-Hydroxypropyl)thiamine diphosphate + CO2 (R10996, EC 1.2.4.4). Catalysed by 2-oxoisovalerate dehydrogenase E1 component: ACK8CO_11175.
